AGORA2 Escherichia coli 199900 1: Arginine and proline metabolism
Organism: Escherichia coli 199900 1
44 reactions and 66 genes.

1. 1-Pyrroline-4-hydroxy-2-carboxylate aminohydrolase (decyclizing), EC 3.5.4.22
   1-Pyrroline-4-hydroxy-2-carboxylate + H2O + H+ <=> 2,5-Dioxopentanoate + Ammonium  (cytosol)
   Genes: EC1999001_RS19545
   MetaNetX MNXR93752

2. 5-deoxyadenosine nuclosidase
   5-Deoxyadenosine + H2O => 5-deoxyribose + Adenine  (cytosol)

3. Trans-aconitate methyltransferase, EC 2.1.1.144
   trans-Aconitate + S-Adenosyl-L-methionine => E-3-carboxy-2-pentenedioate 6-methyl ester + S-Adenosyl-L-homocysteine  (cytosol)
   Genes: WP_001286581.1 or EC1999001_RS14055
   MetaNetX MNXR441

4. S-Adenosyl-L-methionine:[myelin-basic-protein]-arginine N-omega methyltransferase
   S-Adenosyl-L-methionine + [Myeline basic protein] L-arginine <=> S-Adenosyl-L-homocysteine + H+ + [Myeline basic protein] N(omega)-methyl-L-arginine  (cytosol)
   Genes: WP_001739766.1

5. acetylornithine transaminase, EC 2.6.1.11
   N(2)-acetyl-L-ornithine + 2-Oxoglutarate <=> 2-acetamido-5-oxopentanoate + L-glutamate  (cytosol)
   Genes: 1116130.3.4490_7.peg
   MetaNetX MNXR30610

6. glutamate 5-kinase, EC 2.7.2.11
   ATP + L-glutamate => ADP + L-Glutamate 5-phosphate  (cytosol)
   Genes: 1116130.3.687.peg
   MetaNetX MNXR32778

7. Glutamate-5-semialdehyde dehydrogenase, reversible, EC 1.2.1.41
   L-Glutamate 5-phosphate + H+ + NADPH <=> L-Glutamate 5-semialdehyde + NADP+ + phosphate  (cytosol)
   Genes: 1116130.3.688.peg
   MetaNetX MNXR2454

8. ornithine transacetylase, EC 2.3.1.35
   N(2)-acetyl-L-ornithine + L-glutamate <=> N-acetyl-L-glutamate(2-) + Ornithine  (cytosol)
   Genes: 1116130.3.4489_17.peg
   MetaNetX MNXR32051

9. acetylglutamate kinase, EC 2.7.2.8
   N-acetyl-L-glutamate(2-) + ATP => N-acetyl-L-gamma-glutamyl phosphate(3-) + ADP  (cytosol)
   Genes: (WP_001295507.1 or EC1999001_RS02485) or (EC1999001_RS02485 or WP_001295507.1)
   MetaNetX MNXR382

10. L-Arginine:glycine amidinotransferase
   4-Aminobutanoate + L-arginine <=> 4-Guanidinobutanoate + Ornithine  (cytosol)
   Genes: EC1999001_RS22075 or EC1999001_RS02545 or EC1999001_RS10365 or EC1999001_RS17305 or WP_000130189.1

11. 4-Guanidinobutanoate amidinohydrolase
   4-Guanidinobutanoate + H2O <=> 4-Aminobutanoate + Urea  (cytosol)
   Genes: WP_001460519.1 or EC1999001_RS19890

12. Adenosylmethionine Decarboxylase, EC 4.1.1.50
   S-Adenosyl-L-methionine + H+ => S-Adenosylmethioninamine + CO2  (cytosol)
   Genes: EC1999001_RS21545
   Rhea 15984; KEGG R00178; MetaNetX MNXR95455

13. allophanate hydrolase, EC 3.5.1.54
   Allophanate + H2O + 3 H+ => 2 CO2 + 2 Ammonium  (cytosol)
   Genes: EC1999001_RS18135 and EC1999001_RS18140
   MetaNetX MNXR81667

14. amidase, EC 3.5.1.4
   4-Guanidinobutanamide + H2O => 4-Guanidinobutanoate + Ammonium  (cytosol)
   Genes: EC1999001_RS21045
   MetaNetX MNXR81677

15. amidase, EC 3.5.1.4
   H2O + 2-Phenylacetamide => Ammonium + phenylacetate  (cytosol)
   Genes: EC1999001_RS21045
   MetaNetX MNXR81678

16. amidase, EC 3.5.1.4
   Acetamide + H2O => Acetate + Ammonium  (cytosol)
   Genes: EC1999001_RS21045
   MetaNetX MNXR81680

17. amidase, EC 3.5.1.4
   Acrylamide + H2O => acrylate + Ammonium  (cytosol)
   Genes: EC1999001_RS21045
   MetaNetX MNXR81681

18. arginine decarboxylase, EC 4.1.1.19
   L-arginine + H+ => agmatinium(2+) + CO2  (cytosol)
   Genes: EC1999001_RS01695 or EC1999001_RS07720 or (WP_001295380.1 or WP_001567206.1)
   MetaNetX MNXR778

19. agmatinase, EC 3.5.3.11
   agmatinium(2+) + H2O => Putrescine + Urea  (cytosol)
   Genes: WP_000105566.1 or EC1999001_RS07730
   MetaNetX MNXR558

20. Spermidine:putrescine 4-aminobutyltransferase
   Putrescine + Spermidine <=> trimethylenediaminium + Homospermidine  (cytosol)
   Genes: EC1999001_RS02585 or WP_001297633.1

21. Putrescine:putrescine 4-aminobutyltransferase (ammonia-forming)
   2 Putrescine <=> Homospermidine + Ammonium  (cytosol)
   Genes: EC1999001_RS02585 or WP_001297633.1

22. Putrescine Transaminase, EC 2.6.1.29
   2-Oxoglutarate + Putrescine => 4-Aminobutanal + L-glutamate  (cytosol)
   Genes: WP_032301587.1 or EC1999001_RS06970
   MetaNetX MNXR32288

23. Arginine racemase
   L-arginine <=> D-arginine  (cytosol)
   Genes: EC1999001_RS20765 or EC1999001_RS03035

24. Arginine succinyltransferase, EC 2.3.1.109
   L-arginine + Succinyl-CoA => CoA + H+ + N2-Succinyl-L-arginine  (cytosol)
   Genes: EC1999001_RS12920 or WP_001739411.1
   MetaNetX MNXR879

25. Succinylarginine dihydrolase, EC 2.6.1.69
   2 H2O + 2 H+ + N2-Succinyl-L-arginine => CO2 + 2 Ammonium + N2-Succinyl-L-ornithine  (cytosol)
   Genes: WP_001739410.1 or EC1999001_RS12930
   MetaNetX MNXR84149

26. Succinylornithine transaminase, EC 2.6.1.81
   2-Oxoglutarate + N2-Succinyl-L-ornithine => L-glutamate + N2-Succinyl-L-glutamate 5-semialdehyde  (cytosol)
   Genes: EC1999001_RS12915
   MetaNetX MNXR32423

27. Succinylglutamic semialdehyde dehydrogenase, EC 1.2.1.71
   H2O + NAD+ + N2-Succinyl-L-glutamate 5-semialdehyde => 2 H+ + NADH + N2-Succinyl-L-glutamate  (cytosol)
   Genes: EC1999001_RS12925
   MetaNetX MNXR4831

28. Succinylglutamate desuccinylase, EC 3.5.1.96
   H2O + N2-Succinyl-L-glutamate => L-glutamate + Succinate  (cytosol)
   Genes: (EC1999001_RS12935 or WP_001581059.1) or (EC1999001_RS12935 or WP_001581059.1)
   MetaNetX MNXR32394

29. Carbamate kinase
   ATP + CO2 + Ammonium => ADP + Carbamoyl phosphate + 2 H+  (cytosol)
   Genes: WP_001361001.1 or WP_001487008.1 or EC1999001_RS19950 or EC1999001_RS19055

30. N-acetylornithine carbamoyltransferase, EC 2.1.3.9
   N(2)-acetyl-L-ornithine + Carbamoyl phosphate => N-Acetyl-L-citrulline + phosphate  (cytosol)
   Genes: WP_001511984.1 or EC1999001_RS10360 or EC1999001_RS07740 or WP_000087298.1
   MetaNetX MNXR8742

31. Creatinine iminohydrolase
   creatinine + H2O + H+ <=> N-Methylhydantoin + Ammonium  (cytosol)
   Genes: WP_001739324.1 or EC1999001_RS15075

32. L-Erythro-4-Hydroxyglutamate:2-Oxoglutarate Aminotransferase, EC 2.6.1.1
   2-Oxoglutarate + erythro-4-hydroxy-L-glutamate(1-) => 4-hydroxy-2-oxoglutarate(2-) + L-glutamate  (cytosol)
   Genes: WP_001739257.1 or EC1999001_RS16795
   MetaNetX MNXR33771

33. 2-dehydro-3-deoxy-phosphogluconate aldolase, EC 4.1.2.14
   4-hydroxy-2-oxoglutarate(2-) <=> glyoxylate + Pyruvate  (cytosol)
   Genes: (EC1999001_RS12405 and EC1999001_RS12405) or EC1999001_RS12405
   MetaNetX MNXR1487

34. gamma-glutamyl-gamma aminobutyric acid dehydrogenase, EC 1.2.1.-
   gamma-glutamyl-gamma-butyraldehyde + H2O + NADP+ <=> gamma-glutamyl-gamma aminobutyric acid + 2 H+ + NADPH  (cytosol)
   Genes: EC1999001_RS14955 or (WP_001739105.1 or WP_000799956.1 or EC1999001_RS05305)
   MetaNetX MNXR2598

35. Gamma-glutamyl-gamma aminobutyric acid dehydrogenase, NAD, EC 1.2.1.-
   gamma-glutamyl-gamma-butyraldehyde + H2O + NAD+ <=> gamma-glutamyl-gamma aminobutyric acid + 2 H+ + NADH  (cytosol)
   Genes: EC1999001_RS14955 or (WP_001739105.1 or WP_000799956.1 or EC1999001_RS05305)
   MetaNetX MNXR85589

36. methylthioadenosine nucleosidase, EC 3.2.2.16
   5-Methylthioadenosine + H2O => 5-Methylthio-D-ribose + Adenine  (cytosol)
   Genes: EC1999001_RS21355 and EC1999001_RS21355
   MetaNetX MNXR3638

37. L-ProlineNADP+ 5-oxidoreductase, EC 1.5.1.2
   NADP+ + L-proline <=> 1-Pyrroline-5-carboxylate + 2 H+ + NADPH  (cytosol)
   Genes: EC1999001_RS19675 or WP_001391111.1
   MetaNetX MNXR7299

38. L-ProlineNAD+ 5-Oxidoreductase, EC 1.5.1.2, 1.5.99.8
   NAD+ + L-proline => 1-Pyrroline-5-carboxylate + 2 H+ + NADH  (cytosol)
   Genes: WP_001391111.1 or EC1999001_RS19675
   Rhea 14108; KEGG R01248; MetaNetX MNXR102303

39. Proline Dehydrogenase, EC 1.5.-.-, 1.5.99.8
   FAD + L-proline => 1-Pyrroline-5-carboxylate + FADH2 + H+  (cytosol)
   Genes: EC1999001_RS16380
   KEGG R10507; MetaNetX MNXR103187

40. Proline dehydrogenase (trans-4-Hydroxy-L-proline), EC 1.5.99.8
   trans-4-hydroxy-L-proline + FAD <=> L-1-Pyrroline-3-hydroxy-5-carboxylate + FADH2 + H+  (cytosol)
   Genes: EC1999001_RS16380
   MetaNetX MNXR85051

41. Glutathionylspermidine amidase, EC 3.5.1.78
   Glutathionylspermidine + H2O => Reduced glutathione + Spermidine  (cytosol)
   Genes: EC1999001_RS07400
   MetaNetX MNXR2822

42. Glutathionylspermidine synthetase, EC 6.3.1.8
   ATP + Reduced glutathione + Spermidine => ADP + Glutathionylspermidine + H+ + phosphate  (cytosol)
   Genes: EC1999001_RS07400 or WP_001739800.1
   MetaNetX MNXR2823

43. Spermidine acetyltransferase, EC 2.3.1.57
   Acetyl-CoA + Spermidine => N(1)-acetylspermidinium(2+) + CoA + H+  (cytosol)
   Genes: WP_001138581.1 or EC1999001_RS13745
   MetaNetX MNXR104491

44. Spermidine acetyltransferase (N8), EC 2.3.1.57, 2.6.1.29
   Acetyl-CoA + Spermidine => CoA + H+ + N(8)-acetylspermidinium(2+)  (cytosol)
   Genes: WP_001138581.1 or EC1999001_RS13745
   MetaNetX MNXR104492

Genes: EC1999001_RS19545, WP_001460519.1, EC1999001_RS19890, WP_001295507.1, EC1999001_RS02485, WP_001511984.1, EC1999001_RS10360, EC1999001_RS07740, WP_000087298.1, WP_001286581.1, EC1999001_RS14055, 1116130.3.4490_7.peg, EC1999001_RS21545, WP_000105566.1, EC1999001_RS07730, EC1999001_RS18135, EC1999001_RS18140, EC1999001_RS21045, EC1999001_RS22075, EC1999001_RS02545, EC1999001_RS10365, EC1999001_RS17305, WP_000130189.1, EC1999001_RS01695, EC1999001_RS07720, WP_001295380.1, WP_001567206.1, EC1999001_RS20765, EC1999001_RS03035, EC1999001_RS12920, WP_001739411.1, WP_001361001.1, WP_001487008.1, EC1999001_RS19950, EC1999001_RS19055, WP_001739324.1, EC1999001_RS15075, EC1999001_RS12405, WP_001739257.1, EC1999001_RS16795, 1116130.3.688.peg, EC1999001_RS14955, WP_001739105.1, WP_000799956.1, EC1999001_RS05305, 1116130.3.687.peg, EC1999001_RS07400, WP_001739800.1, WP_001739766.1, EC1999001_RS21355, 1116130.3.4489_17.peg, EC1999001_RS19675, WP_001391111.1, EC1999001_RS16380, EC1999001_RS02585, WP_001297633.1, WP_032301587.1, EC1999001_RS06970, WP_001739410.1, EC1999001_RS12930, EC1999001_RS12935, WP_001581059.1, EC1999001_RS12925, EC1999001_RS12915, WP_001138581.1, EC1999001_RS13745